AGORA2 Bifidobacterium longum NCC2705: Vitamin B12 metabolism
Organism: Bifidobacterium longum NCC2705
6 reactions.

- ATP + Cob(I)alamin + H+ <=> Adenosylcobalamin + triphosphate(5-) in the cytosol. cob(I)alamin adenosyltransferase (EC 2.5.1.17), no gene assigned.
- S-Adenosyl-L-methionine + cobalt-precorrin 4 => S-Adenosyl-L-homocysteine + cobalt-precorrin 5 + H+ in the cytosol. precorrin-4 C11-methyltransferase (EC 2.1.1.133), no gene assigned.
- S-Adenosyl-L-methionine + cobalt-precorrin 5 + H2O => Acetaldehyde + S-Adenosyl-L-homocysteine + cobalt-precorrin 6 + H+ in the cytosol. precorrin-5 C1-methyltransferase (EC 2.1.1.-), no gene assigned.
- 2 Cob(II)yrinate a,c diamide + NADH => 2 Cob(I)yrinate a,c diamide + H+ + NAD+ in the cytosol. cob(II)yrinic acid a,c-diamide reductase (EC 1.16.8.1), no gene assigned.
- ATP + L-threonine => ADP + H+ + L-Threonine O-3-phosphate in the cytosol. L threonine kinase (EC 2.7.1.177), no gene assigned.
- dihydrosirohydrochlorin + NAD+ => H+ + NADH + sirohydrochlorin in the cytosol. sirohydrochlorin dehydrogenase (NAD) (EC 1.3.1.76, 2.1.1.107), no gene assigned.